AGORA2 Salmonella enterica subsp enterica serovar Typhi str ST0208: O-glycan degradation
Organism: Salmonella enterica subsp enterica serovar Typhi str ST0208
5 reactions and 4 genes.

reaction | equation | compartment | EC | gene rule | PMID
GD1b synthase | CMP-N-acetyl-beta-neuraminate(2-) + ganglioside GM1 <-> CMP + GD1b + H+ | cytosol | - | Y3W_RS0118035 or WP_000348078.1 | -
GD2 synthase | N-Acetyl-D-galactosaminyl-1,4-beta-N-acetylneuraminyl-2,3-alpha-D- galactosyl-1,4-beta-D-glucosylceramide + CMP-N-acetyl-beta-neuraminate(2-) <-> CMP + GD2 + H+ | cytosol | - | WP_000348078.1 or Y3W_RS0118035 | -
GQ1 synthase | CMP-N-acetyl-beta-neuraminate(2-) + GT1a <-> CMP + GQ1 + H+ | cytosol | - | WP_000348078.1 or Y3W_RS0118035 | -
GT1b synthase | CMP-N-acetyl-beta-neuraminate(2-) + N-acetylneuraminosyl-D-galactosyl-N-acetyl-D-galactosaminyl-(N-acetylneuraminosyl)-D-galactosyl-D-glucosylceramide dianion <-> CMP + GT1b + H+ | cytosol | - | Y3W_RS0118035 or WP_000348078.1 | -
Sialidase, Cytosol (Neu2) | GT1b + H2O -> N-acetylneuraminate + GD1b | cytosol | - | Y3W_RS0108025 or WP_000871556.1 | -

Genes: Y3W_RS0118035, WP_000348078.1, Y3W_RS0108025, WP_000871556.1